Cardiolipin Biosynthesis CL(14:0/22:6(4Z,7Z,10Z,13Z,16Z,19Z)/14:0/16:1(9Z)) (SMP0661852)

Organism: Rattus norvegicus
Category: Metabolite Pathway / Metabolic
Propagated by homology from SMP0221334

Summary
Cardiolipin (CL) is an important component of the inner mitochondrial membrane where it constitutes about 20% of the total lipid composition. It is essential for the optimal function of numerous enzymes that are involved in mitochondrial energy metabolism (Wikipedia). Cardiolipin biosynthesis occurs mainly in the mitochondria, but there also exists an alternative synthesis route for CDP-diacylglycerol that takes place in the endoplasmic reticulum. This second route may supplement this pathway. All membrane-localized enzymes are coloured dark green in the image. First, dihydroxyacetone phosphate (or glycerone phosphate) from glycolysis is used by the cytosolic enzyme glycerol-3-phosphate dehydrogenase [NAD(+)] to synthesize sn-glycerol 3-phosphate. Second, the mitochondrial outer membrane enzyme glycerol-3-phosphate acyltransferase esterifies an acyl-group to the sn-1 position of sn-glycerol 3-phosphate to form 1-acyl-sn-glycerol 3-phosphate (lysophosphatidic acid or LPA). Third, the enzyme 1-acyl-sn-glycerol-3-phosphate acyltransferase converts LPA into phosphatidic acid (PA or 1,2-diacyl-sn-glycerol 3-phosphate) by esterifying an acyl-group to the sn-2 position of the glycerol backbone. PA is then transferred to the inner mitochondrial membrane to continue cardiolipin synthesis. Fourth, magnesium-dependent phosphatidate cytidylyltransferase catalyzes the conversion of PA into CDP-diacylglycerol. Fifth, CDP-diacylglycerol--glycerol-3-phosphate 3-phosphatidyltransferase synthesizes phosphatidylglycerophosphate (PGP). Sixth, phosphatidylglycerophosphatase and protein-tyrosine phosphatase dephosphorylates PGP to form phosphatidylglycerol (PG). Last, cardiolipin synthase catalyzes the synthesis of cardiolipin by transferring a phosphatidyl group from a second CDP-diacylglycerol to PG. It requires a divalent metal cation cofactor.

References
PMID 15057822, PMID 22673903, PMID 15489334, PMID 15632090